1316414.3 (emmamglass/PATHGENN): Thiamine metabolism
Organism: Enterococcus sp. HSIEG1
6 reactions and 5 genes.
The model file names no subsystems; reactions are grouped by the subsystem or pathway that their identifiers have in BiGG, VMH, KEGG or MetaCyc, so a group may be only a fragment of its pathway.
The model names genes by KEGG entries, such as emu:EMQU_1822. These are probably homologs, not this organism's own genes.

1. 1-Deoxy-D-Xylulose-5-Phosphate Synthase, EC 2.2.1.7
   Pyruvate + H+ + Glyceraldehyde3-phosphate -> CO2 + 1-deoxy-D-xylulose5-phosphate  (cytosol)
   Genes: emu:EMQU_1822

2. ATP:4-amino-2-methyl-5-phosphomethylpyrimidine phosphotransferase, EC 2.7.4.7
   ATP + 4-Amino-5-phosphomethyl-2-methylpyrimidine -> ADP + 4-Amino-2-methyl-5-diphosphomethylpyrimidine  (cytosol)

3. 2-Methyl-4-Amino-5-Hydroxymethylpyrimidine-Diphosphate:4-Methyl-5-(2-Phosphoethyl)-Thiazole 2-Methyl-4-Aminopyridine-5-Methenyltransferase, EC 2.5.1.3
   4-Amino-2-methyl-5-diphosphomethylpyrimidine + 4-Methyl-5--2-phosphoethyl-thiazole + H+ -> PPi + Thiamine phosphate  (cytosol)

4. Rxnqt-4191.D, EC 3.1.3.-, 3.1.3.100, 3.1.3.2
   Thiamine phosphate + H2O -> Phosphate + H+ + Thiamin  (cytosol)
   Genes: ecas:ECBG_00952 or ega:AL523_04845

5. Thiamine Pyrophosphokinase, EC 2.7.6.2
   Thiamin + ATP <-> AMP + TPP + H+  (cytosol)
   Genes: ega:AL523_04835 or edu:LIU_02240

6. Thiamin Diphosphate Phosphohydrolase, EC 3.6.1.15
   H2O + TPP <-> Phosphate + H+ + Thiamine phosphate  (cytosol)
   Genes: ecas:ECBG_00952 or ega:AL523_04845

Genes: ega:AL523_04835, edu:LIU_02240, ecas:ECBG_00952, ega:AL523_04845, emu:EMQU_1822